Phenylpropanoid biosynthesis in Shewanella amazonensis (strain ATCC BAA-1098 / SB2B)
Subsystem of Path2Models BMID000000140366, a genome-scale metabolic model of Shewanella amazonensis (strain ATCC BAA-1098 / SB2B). It holds 6 reactions and 5 genes.
The model assigns no subsystems; reactions are grouped by the KEGG pathway of their KEGG reaction, so a group may be only a fragment of its pathway. Arrows are two-way because the pipeline did not curate directions.

1. Donor:hydrogen-peroxide oxidoreductase (MNXR15520_i), EC 1.11.1.21, 1.11.1.7
   4-hydroxycinnamyl alcohol <=> p-hydroxyphenyl lignin  (intracellular)
   Genes: Sama_0745 or Sama_3270
   KEGG R04007

2. Donor:hydrogen-peroxide oxidoreductase (MNXR15083_i), EC 1.11.1.21, 1.11.1.7
   coniferol <=> guaiacyl lignin  (intracellular)
   Genes: Sama_0745 or Sama_3270
   KEGG R02596

3. Donor:hydrogen-peroxide oxidoreductase (MNXR35951_i), EC 1.11.1.21, 1.11.1.7
   sinapyl alcohol <=> syringal lignin  (intracellular)
   Genes: Sama_0745 or Sama_3270
   KEGG R03919

4. beta-D-Glucosyl-2-coumarinate glucohydrolase (MNXR942_i), EC 3.2.1.21
   H2O + cis-beta-D-glucosyl-2-hydroxycinnamate <=> cis-2-coumarate + D-glucopyranose  (intracellular)
   Genes: Sama_1402 or Sama_1404
   KEGG R04998

5. R04999 (MNXR15869_i)
   H2O + coumarin <=> H(+) + cis-2-coumarate  (intracellular)
   KEGG R04999

6. Coniferyl aldehyde:NADP oxidoreductase (MNXR6970_i), EC 1.2.1.68
   H2O + NADP(+) + coniferyl aldehyde <=> 2 H(+) + ferulate + NADPH  (intracellular)
   Genes: MetaCyc_GH0T_2970_MONOMER
   KEGG R05701